Prokaryote_Universal (emmamglass/reconstructor): ecdysone and 20-hydroxyecdysone biosynthesis
Organism: an organism or community that the file does not name
9 reactions.
The model file names no subsystems; reactions are grouped by the subsystem or pathway that their identifiers have in BiGG, VMH, KEGG or MetaCyc, so a group may be only a fragment of its pathway.

1. rxn41555_c
   O2 + 3beta,5beta-Ketodiol + Red-NADPH-Hemoprotein-Reductases <=> H2O + H+ + Flavin + 2,22-Dideoxyecdysone  (cytosol)

2. rxn45145_c
   O2 + 2 H+ + 2,22-Dideoxyecdysone + 2 Reduced-adrenal-ferredoxins <=> H2O + 2-Deoxyecdysone + 2 Oxidized-adrenal-ferredoxins  (cytosol)

3. rxn48064_c
   O2 + 2 H+ + 2-Deoxyecdysone + 2 Reduced-adrenal-ferredoxins <=> H2O + Ecdysone + 2 Oxidized-adrenal-ferredoxins  (cytosol)

4. rxn41102_c, EC 1.14.99.22
   O2 + 2 H+ + Ecdysone + 2 Reduced-adrenal-ferredoxins <=> H2O + 20-Hydroxyecdysone + 2 Oxidized-adrenal-ferredoxins  (cytosol)

5. rxn43274_c
   O2 + 2 H+ + 3-Dehydro-2-deoxyecdysone + 2 Reduced-adrenal-ferredoxins <=> H2O + 3-Dehydroecdysone + 2 Oxidized-adrenal-ferredoxins  (cytosol)

6. 3-dehydro-2,22-deoxyecdysone 22-hydroxylase, EC 1.14.15.M6
   O2 + 2 H+ + 2,22-Dideoxy-3-dehydroecdysone + 2 Reduced-adrenal-ferredoxins <=> H2O + 3-Dehydro-2-deoxyecdysone + 2 Oxidized-adrenal-ferredoxins  (cytosol)

7. rxn46082_c, EC 1.14.19.21
   O2 + H+ + Cholesterol + NADH-P-OR-NOP <=> 2 H2O + Provitamin D3 + NAD(P)+  (cytosol)

8. rxn46190_c
   NADPH + H+ + 14alpha-hydroxy-cholesta-4,7-diene-3,6-dione <=> NADP + Diketol  (cytosol)

9. rxn42414_c
   O2 + Diketol + Reduced-Flavoproteins <=> H2O + H+ + 2,22-Dideoxy-3-dehydroecdysone + Oxidized-Flavoproteins  (cytosol)